Beta-alanine metabolism in Escherichia coli KTE205
Subsystem of AGORA2 Escherichia coli KTE205, a genome-scale metabolic model of Escherichia coli KTE205, version 2.01. It holds 8 reactions and 20 genes.

1. Aminobutyraldehyde Dehydrogenase (ABUTD), EC 1.2.1.-, 1.2.1.19, 1.2.1.3
   4-Aminobutanal + H2O + NAD+ -> 4-Aminobutanoate + 2 H+ + NADH  (cytosol)
   Genes: (WP_001540054.1 or WP_000997839.1 or WP_001075694.1 or WP_000115979.1 or WP_000153502.1) or A15K_RS17960 or (A15K_RS06785 or WP_000799949.1 or WP_001289157.1) or A15K_RS18080

2. 4-Aminobutyraldehyde:nad[c]+ oxidoreductase (ABUTR), EC 1.2.1.3
   4-Aminobutanal + H2O + NADP+ <-> 4-Aminobutanoate + 2 H+ + NADPH  (cytosol)
   Genes: WP_000997839.1 or WP_001075694.1 or WP_001540054.1 or WP_000153502.1 or WP_000115979.1

3. Aspartate 1-Decarboxylase (ASP1DC), EC 4.1.1.11, 4.1.1.15
   L-aspartate + H+ -> beta-alanine + CO2  (cytosol)
   Genes: 1181751.3.5198.peg

4. beta-Alanyl-N(pai)-methyl-L-histidine hydrolase (BAMHH)
   Anserine + H2O <-> 3-Methylhistidine + beta-alanine  (cytosol)
   Genes: WP_001540254.1

5. N-(D-1-carboxyethyl)-beta-alanine:NAD+ oxidoreductase(beta-alanine-forming) (CEBALAOR)
   beta-Alanopine + H2O + NAD+ <-> beta-alanine + H+ + NADH + Pyruvate  (cytosol)
   Genes: WP_000624375.1 or A15K_RS05285 or A15K_RS00805

6. N-Acetyl-beta-alanine amidohydrolase (NABALAAH)
   H2O + N-Acetyl-beta-alanine <-> Acetate + beta-alanine  (cytosol)
   Genes: A15K_RS21885 or WP_000271154.1 or WP_001298321.1

7. beta-Alanyl-CoA cmmonia-lyase (BACOAAL)
   beta-Alanyl-CoA <-> H+ + Ammonium + acryloyl-CoA(4-)  (cytosol)
   Genes: WP_001230079.1 or A15K_RS03745

8. Beta-Aminopropion Aldehyde:NAD+ Oxidoreductase (BAMPPALDOX)
   beta-Aminopropion aldehyde + H2O + NAD+ -> beta-alanine + 2 H+ + NADH  (cytosol)
   Genes: (WP_000115979.1 or WP_000153502.1 or WP_001540054.1 or WP_000997839.1 or WP_001075694.1) or A15K_RS18080

Genes: WP_001540054.1, WP_000997839.1, WP_001075694.1, WP_000115979.1, WP_000153502.1, A15K_RS17960, A15K_RS06785, WP_000799949.1, WP_001289157.1, A15K_RS18080, 1181751.3.5198.peg, WP_001230079.1, A15K_RS03745, WP_001540254.1, WP_000624375.1, A15K_RS05285, A15K_RS00805, A15K_RS21885, WP_000271154.1, WP_001298321.1